One subsystem of Paenibacillus_graminis_C4D1M (opencobra/cobratoolbox), a genome-scale metabolic model of Paenibacillus graminis: 22 reactions and 28 genes.

1. Adenosylhomocysteinase
   S-Adenosyl-L-homocysteine + Water <-> Adenosine + L-homocysteine  (cytosol)
   Genes: g.1267.peg.5910 or g.1267.peg.3556

2. O-Acetyl-L-homoserine acetate-lyase
   O-Acetyl-L-homoserine + Reduced thioredoxin + thiosulfate(2-) <-> acetate + proton + L-homocysteine + Sulfite + Oxidized thioredoxin  (cytosol)
   Genes: g.1267.peg.66 or g.1267.peg.5182

3. Cystathionine Beta-Synthase, EC 4.2.1.22
   L-homocysteine + L-serine -> L-cystathionine + Water  (cytosol)

4. Cystathionine G-Lyase, EC 4.4.1.1
   L-cystathionine + Water -> 2-Oxobutanoate + L-cysteine + Ammonium  (cytosol)

5. Cysteine Desulfhydrase, EC 4.4.1.1, 4.4.1.28, 4.4.1.8
   L-cysteine + Water -> Hydrogen sulfide + Ammonium + pyruvate  (cytosol)
   Genes: g.1267.peg.1052

6. O-acetylhomoserine (thiol)-lyase, EC 2.5.1.49
   O-Acetyl-L-homoserine + Hydrogen sulfide -> acetate + proton + L-homocysteine  (cytosol)
   Genes: g.1267.peg.5182 or g.1267.peg.66

7. Methionine Synthase, EC 2.1.1.13
   5-Methyltetrahydrofolate + L-homocysteine -> proton + L-methionine + 5,6,7,8-Tetrahydrofolate  (cytosol)
   Genes: g.1267.peg.102 or g.1267.peg.704 or g.1267.peg.928

8. Methionine Adenosyltransferase, EC 2.5.1.6
   ATP + Water + L-methionine -> S-Adenosyl-L-methionine + hydrogenphosphate + Diphosphate  (cytosol)
   Genes: g.1267.peg.3541

9. cysteine synthase, EC 2.5.1.47, 2.5.1.65
   O-Acetyl-L-serine + Hydrogen sulfide -> acetate + L-cysteine + proton  (cytosol)
   Genes: g.1267.peg.3384

10. O-succinylhomoserine lyase (H2S), irreversible, EC 2.5.1.-, 2.5.1.48
   Hydrogen sulfide + O-Succinyl-L-homoserine -> proton + L-homocysteine + Succinate  (cytosol)
   Genes: g.1267.peg.5182 or g.1267.peg.66

11. sulfite reductase (NADPH2), EC 1.8.1.2
   3 Water + Hydrogen sulfide + 3 Nicotinamide adenine dinucleotide phosphate <-> 5 proton + 3 Nicotinamide adenine dinucleotide phosphate - reduced + Sulfite  (cytosol)
   Genes: (g.1267.peg.1626 or g.1267.peg.2874) and unknown gene

12. cystathionine b-lyase, EC 4.4.1.8
   L-cystathionine + Water -> L-homocysteine + Ammonium + pyruvate  (cytosol)
   Genes: g.1267.peg.1052

13. S-adenosylhomocysteine nucleosidase reversible, EC 3.2.2.9
   S-Adenosyl-L-homocysteine + Water <-> Adenine + S-Ribosyl-L-homocysteine  (cytosol)
   Genes: g.1267.peg.5471 and g.1267.peg.5471

14. S-ribosylhomocysteine cleavage enzyme, EC 4.4.1.21
   S-Ribosyl-L-homocysteine -> 4,5-dihydroxy-2,3-pentanedione + L-homocysteine  (cytosol)

15. homoserine O-trans-acetylase, EC 2.3.1.31
   Acetyl-CoA + L-homoserine <-> O-Acetyl-L-homoserine + Coenzyme A  (cytosol)
   Genes: (g.1267.peg.3670 or g.1267.peg.3408) or g.1267.peg.4207

16. homoserine O-succinyltransferase, EC 2.3.1.46
   L-homoserine + Succinyl-CoA -> Coenzyme A + O-Succinyl-L-homoserine  (cytosol)
   Genes: g.1267.peg.5070

17. 3-Mercaptolactate:NAD+ Oxidoreductase
   3-Mercaptolactate + Nicotinamide adenine dinucleotide <-> proton + 3-mercaptopyruvate + Nicotinamide adenine dinucleotide - reduced  (cytosol)
   Genes: g.1267.peg.2386 or g.1267.peg.2127 or g.1267.peg.2204

18. 3-Mercaptopyruvate Sulfurtransferase, EC 2.8.1.2
   hydrogen cyanide + 3-mercaptopyruvate -> proton + pyruvate + thiocyanate  (cytosol)
   Genes: g.1267.peg.589

19. RE3009C
   Phosphoadenosine phosphosulfate + Reduced thioredoxin -> 2 proton + adenosine 3,5-bismonophosphate(4-) + Sulfite + Oxidized thioredoxin  (cytosol)
   Genes: g.1267.peg.1895 and g.1267.peg.1895

20. Serine acetyltransferase (EC 2.3.1.30)
   Acetyl-CoA + L-serine -> O-Acetyl-L-serine + Coenzyme A  (cytosol)
   Genes: g.1267.peg.4453 or g.1267.peg.2903

21. 2-keto-4-methylthiobutyrate transamination, EC 2.6.1.5, 2.6.1.57
   2-keto-4-methylthiobutyrate + L-glutamate(1-) -> 2-Oxoglutarate + L-methionine  (cytosol)
   Genes: g.1267.peg.3664 or g.1267.peg.6008

22. L-Serine Ammonia-Lyase Ec:4.3.1.17
   L-serine -> Ammonium + pyruvate  (cytosol)
   Genes: (g.1267.peg.5494 or g.1267.peg.3648) and (g.1267.peg.3648 or g.1267.peg.5494)

Subsystem: Methionine and cysteine metabolism